One subsystem of Rectum.out.p_ctg.gfa.seq.fa.len.circular.fa.121 (ParkinsonLab/ChickenGIT_modeling), a genome-scale metabolic model of an organism or community that the file does not name: 3 reactions and 2 genes.

1. diphosphate phosphohydrolase, EC 3.6.1.1
   H2O + PPi -> 2 Phosphate + H+  (cytosol)
   Genes: Rectum_out_p_ctg_gfa_seq_fa_len_circular_1689047_1689943

2. Triphosphate phosphohydrolase, EC 3.6.1.1
   H2O + Triphosphate -> PPi + Phosphate + H+  (cytosol)
   Genes: Rectum_out_p_ctg_gfa_seq_fa_len_circular_1689047_1689943

3. GMP:diphosphate 5-phospho-alpha-D-ribosyltransferase, EC 2.4.2.22
   PRPP + Guanine -> PPi + H+ + GMP  (cytosol)
   Genes: Rectum_out_p_ctg_gfa_seq_fa_len_circular_671973_672542

Genes: Rectum_out_p_ctg_gfa_seq_fa_len_circular_1689047_1689943, Rectum_out_p_ctg_gfa_seq_fa_len_circular_671973_672542

Subsystem: (aminomethyl)phosphonate degradation